EMBL GEMs Prevotella albensis DSM 11370 JCM 12258: Folate Metabolism
Organism: Prevotella albensis DSM 11370 JCM 12258
12 reactions and 9 genes.
The model file names no subsystems; reactions are grouped by the subsystem or pathway that their identifiers have in BiGG, VMH, KEGG or MetaCyc, so a group may be only a fragment of its pathway.

- Glycolaldehyde + H2O + NAD+ => Glycolate + 2 H+ + NADH in the cytosol. Glycolaldehyde dehydrogenase (EC 1.2.1.21), no gene assigned.
- ATP + 2 Amino 4 hydroxy 6 hydroxymethyl 7 8 dihydropteridine => AMP + H+ + 2 Amino 4 hydroxy 6 hydroxymethyl 7 8 dihydropteridine diphosphate in the cytosol. 2-amino-4-hydroxy-6-hydroxymethyldihydropteridine diphosphokinase, encoded by WP_024989644.1.
- 4-Aminobenzoate + 2 Amino 4 hydroxy 6 hydroxymethyl 7 8 dihydropteridine diphosphate => Dihydropteroate + Diphosphate in the cytosol. Dihydropteroate synthase (EC 2.5.1.15), encoded by WP_024989840.1.
- 5,10-Methylenetetrahydrofolate + NADP+ <=> 5,10-Methenyltetrahydrofolate + NADPH in the cytosol. Methylenetetrahydrofolate dehydrogenase (NADP) (EC 1.5.1.5), encoded by WP_024989849.1.
- H2O + 5,10-Methenyltetrahydrofolate <=> 10-Formyltetrahydrofolate + H+ in the cytosol. Methenyltetrahydrofolate cyclohydrolase (EC 3.5.4.9), encoded by WP_024989849.1 or WP_024990435.1.
- 10-Formyltetrahydrofolate + H2O => Formate + H+ + 5,6,7,8-Tetrahydrofolate in the cytosol. Formyltetrahydrofolate deformylase (EC 3.5.1.10), encoded by WP_024989319.1.
- ATP + Formate + 5,6,7,8-Tetrahydrofolate => 10-Formyltetrahydrofolate + ADP + Phosphate in the cytosol. Formate-tetrahydrofolate ligase (EC 6.3.4.3), encoded by WP_024989849.1 or WP_024990435.1.
- H2O + 5,10-Methenyltetrahydrofolate => 5-Formyltetrahydrofolate + H+ in the cytosol. Tetrahydrofolate aminomethyltransferase (EC 2.1.2.10), encoded by WP_024990055.1.
- 5-Formyltetrahydrofolate + H+ => H2O + 5,10-Methenyltetrahydrofolate in the cytosol. Aminomethyltransferase (EC 2.1.2.10), encoded by WP_024990485.1.
- 2 H+ + 5,10-Methylenetetrahydrofolate + NADPH => 5-Methyltetrahydrofolate + NADP+ in the cytosol. 5 10 methylenetetrahydrofolatereductase  NADPH (EC 1.5.1.20), encoded by WP_027452429.1.
- 7,8-Dihydrofolate + NADP+ <=> NADPH + Folate in the cytosol. Dihydrofolate reductase, encoded by WP_081657221.1.
- NADPH + Folate => 7,8-Dihydrofolate + NADP+ in the cytosol. Folate reductase (EC 1.5.1.3), no gene assigned.

Genes: WP_081657221.1, WP_024989840.1, WP_024990485.1, WP_024989319.1, WP_024989849.1, WP_024990435.1, WP_024989644.1, WP_027452429.1, WP_024990055.1